Citrobacter_youngae_Metacyc (JunGeng/Microbiota-D3): (5Z)-dodecenoate biosynthesis I
Organism: Citrobacter youngae
6 reactions and 7 genes.

1. (R)3-hydroxydecenoyl-[acp]-[acyl-carrier protein]hydro-lyase (trans-Delta2-decenoyl-[acyl-carrier-protein]-forming);(R)-3-hydroxydecanoyl-[acp] dehydratase;(3R)-3-hydroxydecanoyl-[acyl-carrier protein] dehydratase;3-hydroxydecanoyl-[acp] dehydrase;(3R)-3-hydroxydecanoyl-[acp] dehydratase;3-hydroxydecanoyl-[acyl-carrier-protein] dehydratase, EC 2.3.1.86, 2.3.1.85, 4.2.1.59
   (R)-3-Hydroxydecanoyl-[acyl-carrier protein] -> O-(S-2E-decenoylpantetheine-4'-phosphoryl)-L-serine residue + H2O  (system)
   Genes: fabZ or WP_101742843.1

2. trans-2-decenoyl-ACP isomerase;(2E)-dec-2-enoyl-[acp] isomerase;trans-2-decenoyl-[acyl-carrier-protein] isomerase;trans-2-decenoyl-[acyl-carrier protein] isomerase, EC 5.3.3.14
   O-(S-2E-decenoylpantetheine-4'-phosphoryl)-L-serine residue <-> Cis-delta-3-decenoyl-ACPs  (system)
   Genes: WP_101742843.1

3. (5Z)-3-oxo-dodec-5-enoyl-[acp] synthase;beta-keto-cis-Delta5-dodecenoyl-[acp] synthase, EC 2.3.1.179, 2.3.1.41
   Cis-delta-3-decenoyl-ACPs + Malonyl-acyl-carrierprotein- + H+ -> Acyl carrier protein + CO2 + O-[S-3-oxo-(5Z-dodecenoylpantetheine)-4'-phosphoryl]-L-serine residue  (system)
   Genes: WP_124021817.1 or WP_124021974.1
   Evidence: PMID 11566998

4. 3-oxo-cis-Delta5-dodecenoyl-[acp] reductase, EC 1.1.1.100
   NADPH + H+ + O-[S-3-oxo-(5Z-dodecenoylpantetheine)-4'-phosphoryl]-L-serine residue -> NADP+ + O-[S-(3R)-hydroxy-(5Z)-dodecenoylpantetheine-4'-phosphoryl]-L-serine residue  (system)
   Genes: fabG or QRZ63_RS21315

5. 3-hydroxy cis Delta5-dodecenoyl-[acp] dehydratase, EC 4.2.1.59
   O-[S-(3R)-hydroxy-(5Z)-dodecenoylpantetheine-4'-phosphoryl]-L-serine residue -> O-[S-(2E,5Z-dodecadienoylpantetheine)-4'-phosphoryl]-L-serine residue + H2O  (system)
   Genes: fabZ

6. cis-Delta5-dodecenoyl-[acp]:NAD+ oxidoreductase, EC 1.3.1.9
   NADH + H+ + O-[S-(2E,5Z-dodecadienoylpantetheine)-4'-phosphoryl]-L-serine residue -> Cis-Delta5-dodecenoyl-ACPs + NAD+  (system)
   Genes: fabI

Genes: fabZ, WP_101742843.1, fabI, WP_124021817.1, WP_124021974.1, fabG, QRZ63_RS21315